lipid IVA biosynthesis (Vibrio cholerae serogroup O1 El Tor) in an organism or community that the file does not name
Subsystem of GCA_000297775.1 (dienerlab/2026_strain_course), a genome-scale metabolic model of an organism or community that the file does not name. It holds 3 reactions and 3 genes.

1. UDP-3-O-[(3R)-3-hydroxymyristoyl]-N-acetylglucosamine amidohydrolase (rxn03146_c0), EC 3.5.1.108
   H2O + UDP-3-O-(beta-hydroxymyristoyl)-N-acetylglucosamine <=> Acetate + UDP-3-O-(beta-hydroxymyristoyl)-D-glucosamine  (cytosol)
   Genes: JH815518_1_54

2. UDP-2,3-bis(3-hydroxytetradecanoyl)glucosamine:2,3-bis-(3-hydroxytetradecanoyl)-alpha-D-glucosaminyl-1-phosphate 2,3-bis(3-hydroxytetradecanoyl)-glucosaminyltransferase (rxn03159_c0), EC 2.4.1.182
   UDP-2,3-bis(3-hydroxytetradecanoyl)glucosamine + Lipid X <=> UDP + Lipid A disaccharide  (cytosol)
   Genes: JH815515_1_289

3. ATP:2,3,2',3'-tetrakis(3-hydroxytetradecanoyl)-D-glucosaminyl-beta-D-1,6-glucosaminyl-alpha-phosphate 4-O'-phosphotransferase (rxn03181_c0), EC 2.7.1.130
   ATP + Lipid A disaccharide => H+ + ADP + Lipid IV(A)  (cytosol)
   Genes: JH815517_1_21